# Metabolic pathways - Streptomyces platensis (part 6 of 9)
KEGG pathway spla01100
Organism: Streptomyces platensis (Prokaryotes > Bacteria > Actinomycetota > Streptomyces)
The steps and any description are KEGG's general ones. This genome's genes are matched to them by orthology.
Only part of this genome's gene assignments is listed here.

Further reactions:
2-Methoxy-6-all-trans-polyprenyl-1,4-benzoquinol <=> 5-Methoxy-2-methyl-3-(all-trans-polyprenyl)benzene-1,4-diol. S-Adenosyl-L-methionine + 2-Methoxy-6-all-trans-polyprenyl-1,4-benzoquinol <=> S-Adenosyl-L-homocysteine + 5-Methoxy-2-methyl-3-(all-trans-polyprenyl)benzene-1,4-diol (R09737, EC 2.1.1.201). Catalysed by demethylmenaquinone methyltransferase / 2-methoxy-6-polyprenyl-1,4-benzoquinol methylase: CP981_17860.
UDP-glucose <=> UDP-glucuronate. UDP-glucose + H2O + 2 NAD+ <=> UDP-glucuronate + 2 NADH + 2 H+ (R00286, EC 1.1.1.22). Catalysed by UDPglucose 6-dehydrogenase: CP981_15470.
Xylitol <=> D-Xylulose. Xylitol + NAD+ <=> D-Xylulose + NADH + H+ (R01896, EC 1.1.1.14). Catalysed by L-iditol 2-dehydrogenase: CP981_00655.
D-Xylulose <=> D-Xylulose 5-phosphate. ATP + D-Xylulose <=> ADP + D-Xylulose 5-phosphate (R01639, EC 2.7.1.17). Catalysed by xylulokinase: CP981_12560, xylB (CP981_33115).
4-Methylbenzyl alcohol <=> p-Tolualdehyde. 4-Methylbenzyl alcohol + NAD+ <=> p-Tolualdehyde + NADH + H+ (R05282, EC 1.1.1.90). Catalysed by aryl-alcohol dehydrogenase: CP981_07680.
2-Methylbenzyl alcohol <=> 2-Methylbenzaldehyde. 2-Methylbenzyl alcohol + NAD+ <=> 2-Methylbenzaldehyde + NADH + H+ (R05348, EC 1.1.1.90). Catalysed by aryl-alcohol dehydrogenase: CP981_07680.
3-Methylbenzyl alcohol <=> 3-Methylbenzaldehyde. 3-Methylbenzyl alcohol + NAD+ <=> 3-Methylbenzaldehyde + NADH + H+ (R05347, EC 1.1.1.90). Catalysed by aryl-alcohol dehydrogenase: CP981_07680.
L-Galactose <=> L-Galactono-1,4-lactone. L-Galactose + NAD+ <=> L-Galactono-1,4-lactone + NADH + H+ (R07675, EC 1.1.1.122). Catalysed by D-threo-aldose 1-dehydrogenase: CP981_08065.
Oxaloacetate <=> L-Aspartate. L-Aspartate + 2-Oxoglutarate <=> Oxaloacetate + L-Glutamate (R00355, EC 2.6.1.1). Catalysed by aspartate aminotransferase: CP981_17455.
Pyruvate <=> L-Alanine. L-Alanine + 2-Oxoglutarate <=> Pyruvate + L-Glutamate (R00258, EC 2.6.1.2). Catalysed by alanine-synthesizing transaminase: CP981_24880, CP981_32940.
trans,trans-Farnesyl diphosphate <=> Pentalenene. trans,trans-Farnesyl diphosphate <=> Pentalenene + Diphosphate (R02305, EC 4.2.3.7). Catalysed by pentalenene synthase: CP981_00105.
Anthraniloyl-CoA <=> 2-Methylquinolin-4-ol. Anthraniloyl-CoA + 2 Malonyl-CoA <=> 2-Methylquinolin-4-ol + 3 CO2 + 3 CoA (R12049, EC 2.3.1.-). Catalysed by acyl carrier protein: CP981_37130.
Indoleglycerol phosphate <=> Indole. Indoleglycerol phosphate <=> Indole + D-Glyceraldehyde 3-phosphate (R02340, EC 4.2.1.20). Catalysed by tryptophan synthase alpha chain: CP981_10065; tryptophan synthase beta chain: trpB.
Acetate <=> Acetyl-CoA. ATP + Acetate + CoA <=> AMP + Diphosphate + Acetyl-CoA (R00235, EC 6.2.1.1). Catalysed by acetyl-CoA synthetase: acs (CP981_21385), CP981_30630.
D-Glucose 1-phosphate <=> UDP-glucose. UTP + D-Glucose 1-phosphate <=> Diphosphate + UDP-glucose (R00289, EC 2.7.7.9). Catalysed by UTP--glucose-1-phosphate uridylyltransferase: galU (CP981_16300).
5,10-Methylenetetrahydrofolate <=> 5-Methyltetrahydrofolate. 5-Methyltetrahydrofolate + NAD+ <=> 5,10-Methylenetetrahydrofolate + NADH + H+ (R07168, EC 1.5.1.54). Catalysed by methylenetetrahydrofolate reductase (NADH): metF (CP981_10435).
2-Oxo-3-hydroxy-4-phosphobutanoate <=> O-Phospho-4-hydroxy-L-threonine. O-Phospho-4-hydroxy-L-threonine + 2-Oxoglutarate <=> 2-Oxo-3-hydroxy-4-phosphobutanoate + L-Glutamate (R05085, EC 2.6.1.52). Catalysed by phosphoserine aminotransferase: serC.
Pyridoxine phosphate <=> Pyridoxal phosphate. Pyridoxine phosphate + Oxygen <=> Hydrogen peroxide + Pyridoxal phosphate (R00278, EC 1.4.3.5). Catalysed by pyridoxamine 5'-phosphate oxidase: CP981_16915, pdxH (CP981_23565).
L-4-Hydroxyphenylglycine + L-Arginine + L-Serine <=> Nocardicin G. 5 ATP + 3 L-4-Hydroxyphenylglycine + L-Arginine + L-Serine + H2O <=> 5 AMP + 5 Diphosphate + Nocardicin G + L-4-Hydroxyphenylglycyl-L-arginine (R10880). Catalysed by MbtH protein: CP981_01750, CP981_21720, CP981_33510.
D-Galactonate <=> 2-Dehydro-3-deoxy-D-galactonate. D-Galactonate <=> 2-Dehydro-3-deoxy-D-galactonate + H2O (R03033, EC 4.2.1.6). Catalysed by galactonate dehydratase: CP981_12170.
O-Phospho-L-serine <=> N-[(2S)-2-Amino-2-carboxyethyl]-L-glutamate. O-Phospho-L-serine + L-Glutamate <=> N-[(2S)-2-Amino-2-carboxyethyl]-L-glutamate + Orthophosphate (R11705, EC 2.5.1.140). Catalysed by N-(2-amino-2-carboxyethyl)-L-glutamate synthase: sbnA (CP981_03540), sbnA (CP981_03640), sbnA (CP981_21725).
Thiamin monophosphate <=> Thiamine. Thiamin monophosphate + H2O <=> Thiamine + Orthophosphate (R02135, EC 3.1.3.100). Catalysed by ribosome biogenesis GTPase / thiamine phosphate phosphatase: rsgA (CP981_25910), rsgA (CP981_30455).
2-trans,6-trans-Farnesal <=> Farnesoic acid. 2-trans,6-trans-Farnesal + NAD+ + H2O <=> Farnesoic acid + NADH + H+ (R08146, EC 1.2.1.3). Catalysed by aldehyde dehydrogenase (NAD+): CP981_08400, CP981_11735, CP981_21950, CP981_24535.
(S)-Malate <=> Glyoxylate. (S)-Malate + CoA <=> Acetyl-CoA + H2O + Glyoxylate (R00472, EC 2.3.3.9). Catalysed by malate synthase: CP981_30770.
Maleic acid <=> Fumarate (R01087, EC 5.2.1.1). Catalysed by maleate isomerase: CP981_14445.
L-Threonine <=> 2-Oxobutanoate. L-Threonine <=> 2-Oxobutanoate + Ammonia (R00996, EC 4.3.1.19). Catalysed by threonine dehydratase: CP981_24795.
(Gal)1 (GlcNAc)2 (S)1 <=> (Gal)1 (GlcNAc)1 (S)1. G13074 + H2O <=> G01391 + N-Acetyl-D-glucosamine (R07809, EC 3.2.1.52). Catalysed by hexosaminidase: CP981_14285, CP981_14955, CP981_24255.
(Gal)1 (GlcNAc)2 (S)2 <=> (Gal)1 (GlcNAc)1 (S)1. G13073 + H2O <=> G01391 + N-Acetyl-D-glucosamine 6-sulfate (R07810, EC 3.2.1.52). Catalysed by hexosaminidase: CP981_14285, CP981_14955, CP981_24255.
L-Cystathionine <=> L-Cysteine. L-Cystathionine + H2O <=> L-Cysteine + Ammonia + 2-Oxobutanoate (R01001, EC 4.4.1.1). Catalysed by cystathionine gamma-lyase: CP981_19910.
N-Acetyl-D-mannosamine 6-phosphate <=> N-Acetylneuraminate 9-phosphate. N-Acetylneuraminate 9-phosphate + Orthophosphate <=> N-Acetyl-D-mannosamine 6-phosphate + Phosphoenolpyruvate + H2O (R04435, EC 2.5.1.56). Catalysed by N-acetylneuraminate synthase: CP981_24345.
Very-long-chain acyl-CoA <=> Very-long-chain alpha-carboxyacyl-CoA. ATP + Very-long-chain acyl-CoA + HCO3- <=> ADP + Orthophosphate + Very-long-chain alpha-carboxyacyl-CoA (R13256, EC 6.4.1.-). Catalysed by acetyl-CoA/propionyl-CoA/long-chain acyl-CoA carboxylase, biotin carboxylase, biotin carboxyl carrier protein: CP981_24585; propionyl-CoA/long-chain acyl-CoA carboxylase carboxyl transferase subunit: CP981_24620.
(2R)-3-Sulfolactate <=> 3-Sulfopyruvate. (2R)-3-Sulfolactate + NAD+ <=> 3-Sulfopyruvate + NADH + H+ (R07136, EC 1.1.1.37). Catalysed by malate dehydrogenase: CP981_23930.
L-Arginine <=> L-Ornithine + Urea. L-Arginine + H2O <=> L-Ornithine + Urea (R00551, EC 3.5.3.1). Catalysed by arginase: CP981_31785.
3-Oxopropanoate <=> Acetyl-CoA. 3-Oxopropanoate + CoA + NAD+ <=> Acetyl-CoA + CO2 + NADH + H+ (R00705, EC 1.2.1.18, 1.2.1.27). Catalysed by malonate-semialdehyde dehydrogenase (acetylating) / methylmalonate-semialdehyde dehydrogenase: mmsA (CP981_14000).
3-Oxopropanoate <=> Acetyl-CoA. 3-Oxopropanoate + CoA + NADP+ <=> Acetyl-CoA + CO2 + NADPH + H+ (R00706, EC 1.2.1.18). Catalysed by malonate-semialdehyde dehydrogenase (acetylating) / methylmalonate-semialdehyde dehydrogenase: mmsA.
(S)-Hemiketal <=> (S)-DNPA. (S)-Hemiketal <=> (S)-DNPA + H2O (R09308, EC 4.2.1.-). Catalysed by actinorhodin biosynthesis protein ActVIA: CP981_11565.
Reduced FMN <=> FMN. Reduced FMN + NAD+ <=> FMN + NADH + H+ (R05705, EC 1.5.1.-). Catalysed by flavin reductase ActVB: CP981_11505, CP981_35180.
(GalNAc)2 (GlcA)1 (S)1 <=> DWA-2. G13043 + H2O <=> DWA-2 + N-Acetylgalactosamine (R07824, EC 3.2.1.35). Catalysed by hyaluronoglucosaminidase: CP981_13575, CP981_30820.
Acetoacetate <=> (R)-3-Hydroxybutanoate. (R)-3-Hydroxybutanoate + NAD+ <=> Acetoacetate + NADH + H+ (R01361, EC 1.1.1.30). Catalysed by 3-hydroxybutyrate dehydrogenase: CP981_05760.
3-Aminopropanal <=> beta-Alanine. 3-Aminopropanal + NAD+ + H2O <=> beta-Alanine + NADH + H+ (R00904, EC 1.2.1.3). Catalysed by aldehyde dehydrogenase (NAD+): CP981_08400, CP981_11735, CP981_21950, CP981_24535.
L-Aspartate <=> (2S)-2-Nitrobutanedioate. L-Aspartate + 3 NADPH + 3 H+ + 3 Oxygen <=> (2S)-2-Nitrobutanedioate + 3 NADP+ + 4 H2O (R12907, EC 1.14.13.248). Catalysed by L-aspartate N-monooxygenase (nitrosuccinate-forming): CP981_11965.
8-Amino-7-(carboxyamino)nonanoate <=> Dethiobiotin. 8-Amino-7-(carboxyamino)nonanoate + ATP <=> Dethiobiotin + ADP + Orthophosphate (R12934, EC 6.3.3.3). Catalysed by dethiobiotin synthetase: bioD.
UDP-N-acetyl-alpha-D-glucosamine <=> UDP-N-acetyl-2-amino-2-deoxy-D-glucuronate. UDP-N-acetyl-alpha-D-glucosamine + 2 NAD+ + H2O <=> UDP-N-acetyl-2-amino-2-deoxy-D-glucuronate + 2 NADH + 2 H+ (R00421, EC 1.1.1.136). Catalysed by UDP-N-acetyl-D-glucosamine dehydrogenase: CP981_17025.
Decaprenol phosphate + UDP-N-acetyl-D-glucosamine <=> GlcNAc-pyrophosphoryldecaprenol. UDP-N-acetyl-D-glucosamine + Decaprenol phosphate <=> UMP + GlcNAc-pyrophosphoryldecaprenol (R12075, EC 2.7.8.35). Catalysed by UDP-GlcNAc:undecaprenyl-phosphate/decaprenyl-phosphate GlcNAc-1-phosphate transferase: CP981_26605.
1D-myo-Inositol 3-phosphate <=> myo-Inositol. 1D-myo-Inositol 3-phosphate + H2O <=> myo-Inositol + Orthophosphate (R01187, EC 3.1.3.25). Catalysed by myo-inositol-1(or 4)-monophosphatase: CP981_00360, CP981_04270, CP981_28930.
3-Deoxy-D-manno-octulosonate <=> CMP-3-deoxy-D-manno-octulosonate. CTP + 3-Deoxy-D-manno-octulosonate <=> Diphosphate + CMP-3-deoxy-D-manno-octulosonate (R03351, EC 2.7.7.38). Catalysed by 3-deoxy-manno-octulosonate cytidylyltransferase (CMP-KDO synthetase): CP981_06720.
L-Tyrosine <=> 3,4-Dihydroxy-L-phenylalanine. L-Tyrosine + Oxygen <=> 3,4-Dihydroxy-L-phenylalanine + H2O (R00731, EC 1.14.18.1). Catalysed by tyrosinase: CP981_04435.
2-Oxo-2,3-dihydrofuran-5-acetate <=> 3-Oxoadipate. 2-Oxo-2,3-dihydrofuran-5-acetate + H2O <=> 3-Oxoadipate (R02991, EC 3.1.1.24). Catalysed by 3-oxoadipate enol-lactonase / 4-carboxymuconolactone decarboxylase: pcaD (CP981_30205), pcaC (CP981_31410).
1-Acyl-sn-glycerol 3-phosphate <=> Phosphatidate. Phosphatidate + CoA <=> 1-Acyl-sn-glycerol 3-phosphate + Acyl-CoA (R02241, EC 2.3.1.51). Catalysed by 1-acyl-sn-glycerol-3-phosphate acyltransferase: CP981_07500, CP981_08725, CP981_10530.
2-Hydroxy-5-methyl-1-naphthoate <=> 2,7-Dihydroxy-5-methyl-1-naphthoate. 2-Hydroxy-5-methyl-1-naphthoate + 2 Reduced ferredoxin + 2 H+ + Oxygen <=> 2,7-Dihydroxy-5-methyl-1-naphthoate + 2 Oxidized ferredoxin + H2O (R10796, EC 1.14.15.31). Catalysed by 2-hydroxy-5-methyl-1-naphthoate 7-hydroxylase: CP981_12975.
dTDP-4-dehydro-beta-L-rhamnose <=> dTDP-L-rhamnose. dTDP-L-rhamnose + NADP+ <=> dTDP-4-dehydro-beta-L-rhamnose + NADPH + H+ (R02777, EC 1.1.1.133). Catalysed by dTDP-4-dehydrorhamnose reductase: CP981_36510.
cis-4-Hydroxy-D-proline <=> 1-Pyrroline-4-hydroxy-2-carboxylate. cis-4-Hydroxy-D-proline + Acceptor <=> 1-Pyrroline-4-hydroxy-2-carboxylate + Reduced acceptor (R11428, EC 1.5.99.-). Catalysed by D-hydroxyproline dehydrogenase subunit beta: CP981_36870; D-hydroxyproline dehydrogenase subunit alpha: CP981_36880.
1-Pyrroline-4-hydroxy-2-carboxylate <=> 2,5-Dioxopentanoate. 1-Pyrroline-4-hydroxy-2-carboxylate + H2O <=> 2,5-Dioxopentanoate + Ammonia (R02280, EC 3.5.4.22). Catalysed by 1-pyrroline-4-hydroxy-2-carboxylate deaminase: CP981_36885.
2,5-Dioxopentanoate <=> 2-Oxoglutarate. 2,5-Dioxopentanoate + NADP+ + H2O <=> 2-Oxoglutarate + NADPH + H+ (R00264, EC 1.2.1.3). Catalysed by aldehyde dehydrogenase (NAD+): CP981_08400, CP981_11735, CP981_21950, CP981_24535.
delta-Carotene <=> alpha-Carotene (R06962, EC 5.5.1.19). Catalysed by lycopene beta-cyclase: CP981_36305.
N-Acetylmuramic acid 6-phosphate <=> N-Acetylmuramate. N-Acetylmuramic acid 6-phosphate + H2O <=> N-Acetylmuramate + Orthophosphate (R11785, EC 3.1.3.105). Catalysed by N-acetyl-D-muramate 6-phosphate phosphatase: CP981_06785.
Prephenate <=> 3-(4-Hydroxyphenyl)pyruvate. Prephenate + NAD+ <=> 3-(4-Hydroxyphenyl)pyruvate + CO2 + NADH + H+ (R01728, EC 1.3.1.12). Catalysed by prephenate dehydrogenase: CP981_08735.
Benzyl alcohol <=> Benzaldehyde. Benzyl alcohol + NAD+ <=> Benzaldehyde + NADH + H+ (R01763, EC 1.1.1.90). Catalysed by aryl-alcohol dehydrogenase: CP981_07680.
Fe-coproporphyrin III <=> Heme. Fe-coproporphyrin III + 2 S-Adenosyl-L-methionine <=> Heme + 2 CO2 + 2 5'-Deoxyadenosine + 2 L-Methionine (R12002, EC 1.3.98.6). Catalysed by AdoMet-dependent heme synthase: blsE (CP981_01915).
L-Ornithine <=> D-Ornithine (R00672, EC 5.1.1.10). Catalysed by amino-acid racemase: CP981_01050.
L-Arogenate <=> L-Phenylalanine. L-Arogenate <=> L-Phenylalanine + H2O + CO2 (R00691, EC 4.2.1.51, 4.2.1.91). Catalysed by cyclohexadienyl dehydratase: CP981_30845; prephenate dehydratase: pheA.
N-Acetyl-D-mannosamine <=> N-Acetylneuraminate. N-Acetylneuraminate + Orthophosphate <=> N-Acetyl-D-mannosamine + Phosphoenolpyruvate + H2O (R01804, EC 2.5.1.56). Catalysed by N-acetylneuraminate synthase: CP981_24345.
L-Glutamate 5-semialdehyde <=> L-Glutamate. L-Glutamate 5-semialdehyde + NADP+ + H2O <=> L-Glutamate + NADPH + H+ (R13148, EC 1.2.1.88). Catalysed by 1-pyrroline-5-carboxylate dehydrogenase: pruA (CP981_27460).
O-Acetyl-L-serine + Hydrogen sulfide <=> L-Cysteine. O-Acetyl-L-serine + Hydrogen sulfide <=> L-Cysteine + Acetate (R00897, EC 2.5.1.47). Catalysed by cysteine synthase: CP981_05840.
Nitrite <=> Ammonia. Ammonia + 3 NAD+ + 2 H2O <=> Nitrite + 3 NADH + 3 H+ (R00787, EC 1.7.1.15). Catalysed by nitrite reductase (NADH) large subunit: CP981_12680; nitrite reductase (NADH) small subunit: CP981_12685.
Starch <=> D-Glucose 1-phosphate. Starch + Orthophosphate <=> Amylose + D-Glucose 1-phosphate (R02111, EC 2.4.1.1). Catalysed by 4-alpha-glucanotransferase: malQ (CP981_13565); pullulanase: pulA (CP981_11050).
Hexadecanoic acid <=> Palmitoyl-CoA. ATP + Hexadecanoic acid + CoA <=> AMP + Palmitoyl-CoA + Diphosphate (R01280, EC 6.2.1.3). Catalysed by long-chain-fatty-acid---CoA ligase: CP981_04605, CP981_05235, CP981_08315, CP981_10575, CP981_13160, CP981_14570, CP981_17895, CP981_30445, CP981_31920, CP981_32765, CP981_34495.
Ubiquinone + NADH + H+ => Ubiquinol + NAD+. Ubiquinone + NADH + H+ + 4 H+ <=> Ubiquinol + NAD+ + 4 H+ (R11945, EC 7.1.1.2). Catalysed by NADH-quinone oxidoreductase subunit A: CP981_17660, CP981_17825; NADH-quinone oxidoreductase subunit B: CP981_17655, CP981_17820; NADH-quinone oxidoreductase subunit C: CP981_17650, CP981_17815; NADH-quinone oxidoreductase subunit D: CP981_17810, CP981_22085; NADH-quinone oxidoreductase subunit E: nuoE (CP981_17805); NADH-quinone oxidoreductase subunit F: nuoF (CP981_17800); NADH-quinone oxidoreductase subunit G: CP981_17795; NADH-quinone oxidoreductase subunit H: CP981_17645, nuoH (CP981_17790); NADH-quinone oxidoreductase subunit I: CP981_17640, nuoI (CP981_17785); NADH-quinone oxidoreductase subunit J: CP981_17635, CP981_17780; NADH-quinone oxidoreductase subunit K: nuoK (CP981_17630), nuoK (CP981_17775); NADH-quinone oxidoreductase subunit L: CP981_17625, CP981_17770; NADH-quinone oxidoreductase subunit M: CP981_17620, CP981_17765; NADH-quinone oxidoreductase subunit N: CP981_17615, nuoN (CP981_17760).
D-Ribose 5-phosphate <=> 5-Phospho-alpha-D-ribose 1-diphosphate. ATP + D-Ribose 5-phosphate <=> AMP + 5-Phospho-alpha-D-ribose 1-diphosphate (R01049, EC 2.7.6.1). Catalysed by ribose-phosphate pyrophosphokinase: CP981_15865.
D-Ribose 5-phosphate + D-Glyceraldehyde 3-phosphate + L-Glutamine <=> Pyridoxal phosphate. D-Ribose 5-phosphate + D-Glyceraldehyde 3-phosphate + L-Glutamine <=> Pyridoxal phosphate + L-Glutamate + 3 H2O + Orthophosphate (R10089, EC 4.3.3.6). Catalysed by pyridoxal 5'-phosphate synthase pdxS subunit: pdxS (CP981_07260); pyridoxal 5'-phosphate synthase pdxT subunit: pdxT (CP981_07255).
2-Oxoadipate <=> Glutaryl-CoA. 2-Oxoadipate + CoA + NAD+ <=> Glutaryl-CoA + CO2 + NADH + H+ (R01933, EC 1.2.1.-). Catalysed by dihydrolipoyl dehydrogenase: lpdA.
Cadaverine <=> N-Hydroxycadaverine. Cadaverine + FADH2 + Oxygen <=> N-Hydroxycadaverine + FAD + H2O (R13598, EC 1.14.13.-). Catalysed by putrescine/cadaverine/1,3-diaminopropane N-hydroxylase: CP981_08910, CP981_09920.
Malonyl-[acyl-carrier protein] + Hexadecanoyl-[acp] <=> 3-Oxostearoyl-[acp]. Hexadecanoyl-[acp] + Malonyl-[acyl-carrier protein] <=> 3-Oxostearoyl-[acp] + Acyl-carrier protein + CO2 (R07762, EC 2.3.1.179). Catalysed by 3-oxoacyl-[acyl-carrier-protein] synthase II: CP981_00310, fabF, CP981_34815.
3-Oxostearoyl-[acp] <=> (3R)-3-Hydroxyoctadecanoyl-[acyl-carrier protein]. 3-Oxostearoyl-[acp] + NADPH + H+ <=> (3R)-3-Hydroxyoctadecanoyl-[acyl-carrier protein] + NADP+ (R07763, EC 1.1.1.100). Catalysed by 3-oxoacyl-[acyl-carrier protein] reductase: CP981_00290, CP981_03360, CP981_04185, CP981_08055, fabG, CP981_09205, CP981_13865, CP981_26035, CP981_28470, CP981_29910, CP981_31495, CP981_35070, CP981_35580.
Retinol <=> Retinal. Retinol + NAD+ <=> Retinal + NADH + H+ (R02124, EC 1.1.1.1). Catalysed by S-(hydroxymethyl)glutathione dehydrogenase / alcohol dehydrogenase: CP981_08395, CP981_11640; alcohol dehydrogenase, propanol-preferring: CP981_03200.
CoA <=> Acyl-carrier protein. CoA + Apo-[acyl-carrier protein] <=> Adenosine 3',5'-bisphosphate + Acyl-carrier protein (R01625, EC 2.7.8.7). Catalysed by holo-[acyl-carrier protein] synthase: CP981_17150; enterobactin synthetase component D / holo-[acyl-carrier protein] synthase: CP981_29830.
Hexadecanoyl-[acp] <=> Hexadecenoyl-[acyl-carrier protein]. Hexadecanoyl-[acp] + 2 Reduced ferredoxin + Oxygen + 2 H+ <=> Hexadecenoyl-[acyl-carrier protein] + 2 Oxidized ferredoxin + 2 H2O (R08161, EC 1.14.19.2). Catalysed by acyl-[acyl-carrier protein] desaturase: CP981_13555.
Acetoacetyl-CoA <=> Acetoacetate. ATP + Acetoacetate + CoA <=> AMP + Diphosphate + Acetoacetyl-CoA (R01357, EC 6.2.1.16). Catalysed by acetoacetyl-CoA synthetase: CP981_04955.
Acetoacetyl-CoA <=> (S)-3-Hydroxybutanoyl-CoA. (S)-3-Hydroxybutanoyl-CoA + NADP+ <=> Acetoacetyl-CoA + NADPH + H+ (R01976, EC 1.1.1.157). Catalysed by 3-hydroxybutyryl-CoA dehydrogenase: CP981_07645, CP981_19380, CP981_26690, CP981_31670.
(S)-3-Hydroxybutanoyl-CoA <=> (R)-3-Hydroxybutanoyl-CoA (R03276, EC 5.1.2.3). Catalysed by 3-hydroxyacyl-CoA dehydrogenase / enoyl-CoA hydratase / 3-hydroxybutyryl-CoA epimerase: CP981_32235.
Butanoyl-CoA <=> Crotonoyl-CoA. Butanoyl-CoA + NADP+ <=> Crotonoyl-CoA + NADPH + H+ (R09738, EC 1.3.1.86). Catalysed by crotonyl-CoA reductase: ccrA (CP981_31660).
Crotonoyl-CoA <=> Butanoyl-CoA. Butanoyl-CoA + NAD+ <=> Crotonoyl-CoA + NADH + H+ (R01171, EC 1.3.1.44). Catalysed by enoyl-[acyl-carrier protein] reductase / trans-2-enoyl-CoA reductase (NAD+): fabV.
3-Oxopropanoate <=> beta-Alanine. beta-Alanine + 2-Oxoglutarate <=> 3-Oxopropanoate + L-Glutamate (R00908, EC 2.6.1.19, 2.6.1.55). Catalysed by 4-aminobutyrate aminotransferase: CP981_31535; 4-aminobutyrate aminotransferase / (S)-3-amino-2-methylpropionate transaminase / 5-aminovalerate transaminase: CP981_00365, gabT; taurine---2-oxoglutarate transaminase: CP981_18510.
Propanoyl-CoA <=> Propanoyl phosphate. Propanoyl-CoA + Orthophosphate <=> Propanoyl phosphate + CoA (R00921, EC 2.3.1.8). Catalysed by phosphate acetyltransferase: CP981_26905.
Methylmalonate <=> (R)-Methylmalonyl-CoA. Methylmalonate + CoA + ATP <=> (R)-Methylmalonyl-CoA + AMP + Diphosphate (R03383, EC 6.2.1.-). Catalysed by malonyl-CoA/methylmalonyl-CoA synthetase: CP981_04765.
Propanoyl-CoA <=> 2-Methylacetoacetyl-CoA. Propanoyl-CoA + Acetyl-CoA <=> CoA + 2-Methylacetoacetyl-CoA (R00927, EC 2.3.1.16). Catalysed by acetyl-CoA acyltransferase: CP981_11675, CP981_29635.
Propanoyl-CoA <=> Enzyme N6-(S-propyldihydrolipoyl)lysine. Propanoyl-CoA + Enzyme N6-(dihydrolipoyl)lysine <=> CoA + Enzyme N6-(S-propyldihydrolipoyl)lysine (R10998, EC 2.3.1.168). Catalysed by 2-oxoisovalerate dehydrogenase E2 component (dihydrolipoyl transacylase): CP981_19290, CP981_19355.
2,5-Dichloro-4-oxohex-2-enedioate <=> 2,5-Dichloro-carboxymethylenebut-2-en-4-olide. 2,5-Dichloro-carboxymethylenebut-2-en-4-olide + H2O <=> 2,5-Dichloro-4-oxohex-2-enedioate (R06835, EC 3.1.1.45). Catalysed by carboxymethylenebutenolidase: CP981_02620, CP981_16815.
Fumarate <=> L-Aspartate. L-Aspartate <=> Fumarate + Ammonia (R00490, EC 4.3.1.1). Catalysed by aspartate ammonia-lyase: aspA (CP981_03480).
L-Glutamate <=> L-Glutamine. L-Glutamine + H2O <=> L-Glutamate + Ammonia (R00256, EC 3.5.1.2, 6.3.5.5). Catalysed by glutaminase: CP981_26130; carbamoyl-phosphate synthase large subunit: CP981_07055; carbamoyl-phosphate synthase small subunit: CP981_07060; phosphoribosylformylglycinamidine synthase subunit PurQ / glutaminase: purQ.
L-Glutamate <=> D-Glutamate (R00260, EC 5.1.1.3). Catalysed by glutamate racemase: CP981_05780.
2-Oxoglutarate <=> L-Glutamate. 2 L-Glutamate + NADP+ <=> L-Glutamine + 2-Oxoglutarate + NADPH + H+ (R00114, EC 1.4.1.13). Catalysed by glutamate synthase (NADPH) large chain: CP981_10015; glutamate synthase (NADPH) small chain: CP981_10010, CP981_13895.
L-Glutamate <=> (S)-1-Pyrroline-5-carboxylate. (S)-1-Pyrroline-5-carboxylate + NAD+ + 2 H2O <=> L-Glutamate + NADH + H+ (R00707, EC 1.2.1.88). Catalysed by 1-pyrroline-5-carboxylate dehydrogenase: pruA.
2-Oxoglutarate <=> L-Glutamate. L-Glutamate + NAD+ + H2O <=> 2-Oxoglutarate + Ammonia + NADH + H+ (R00243, EC 1.4.1.2, 1.4.1.3). Catalysed by glutamate dehydrogenase (NAD(P)+): CP981_36530; glutamate dehydrogenase: CP981_15190.
Glycine + 2-Oxoglutarate <=> Glyoxylate + L-Glutamate. Glycine + H2O + Oxygen <=> Glyoxylate + Ammonia + Hydrogen peroxide (R00366, EC 1.4.3.3). Catalysed by D-amino-acid oxidase: CP981_32315.
Glyoxylate <=> 2-Hydroxy-3-oxopropanoate. 2 Glyoxylate <=> 2-Hydroxy-3-oxopropanoate + CO2 (R00013, EC 4.1.1.47). Catalysed by tartronate-semialdehyde synthase: gcl (CP981_35550).
(4R)-4-Hydroxy-2-oxoglutarate <=> L-erythro-4-Hydroxyglutamate. L-erythro-4-Hydroxyglutamate + 2-Oxoglutarate <=> (4R)-4-Hydroxy-2-oxoglutarate + L-Glutamate (R05052, EC 2.6.1.1). Catalysed by aspartate aminotransferase: CP981_17455.
L-erythro-4-Hydroxyglutamate <=> L-1-Pyrroline-3-hydroxy-5-carboxylate. L-1-Pyrroline-3-hydroxy-5-carboxylate + NAD+ + 2 H2O <=> L-erythro-4-Hydroxyglutamate + NADH + H+ (R04444, EC 1.2.1.88). Catalysed by 1-pyrroline-5-carboxylate dehydrogenase: pruA.
L-erythro-4-Hydroxyglutamate <=> L-1-Pyrroline-3-hydroxy-5-carboxylate. L-1-Pyrroline-3-hydroxy-5-carboxylate + NADP+ + 2 H2O <=> L-erythro-4-Hydroxyglutamate + NADPH + H+ (R04445, EC 1.2.1.88). Catalysed by 1-pyrroline-5-carboxylate dehydrogenase: pruA.
L-erythro-4-Hydroxyglutamate <=> L-4-Hydroxyglutamate semialdehyde. L-erythro-4-Hydroxyglutamate + NADH + H+ <=> L-4-Hydroxyglutamate semialdehyde + NAD+ + H2O (R05051, EC 1.2.1.88). Catalysed by 1-pyrroline-5-carboxylate dehydrogenase: pruA.
Glyoxylate <=> Glycolate. Glycolate + Acceptor <=> Glyoxylate + Reduced acceptor (R00476, EC 1.1.99.14). Catalysed by glycolate dehydrogenase FAD-linked subunit: CP981_14865.
Hydroxypyruvate <=> 2-Hydroxy-3-oxopropanoate (R01394, EC 5.3.1.22). Catalysed by hydroxypyruvate isomerase: CP981_30685.
Glycine <=> L-2-Amino-3-oxobutanoic acid. Acetyl-CoA + Glycine <=> CoA + L-2-Amino-3-oxobutanoic acid (R00371, EC 2.3.1.29). Catalysed by glycine C-acetyltransferase: CP981_03805.
Glycine <=> L-Threonine. L-Threonine <=> Glycine + Acetaldehyde (R00751, EC 4.1.2.48). Catalysed by threonine aldolase: CP981_06035.
L-Threonine <=> L-2-Amino-3-oxobutanoic acid. L-Threonine + NAD+ <=> L-2-Amino-3-oxobutanoic acid + NADH + H+ (R01465, EC 1.1.1.103). Catalysed by threonine 3-dehydrogenase: CP981_03810.
L-Aspartate <=> D-Aspartate (R00491, EC 5.1.1.13). Catalysed by aspartate racemase: CP981_21650.
(S)-Lactate <=> Acetate. (S)-Lactate + Oxygen <=> Acetate + CO2 + H2O (R00319, EC 1.13.12.4). Catalysed by lactate 2-monooxygenase: CP981_33950.
Acetate <=> Acetyl-CoA. ATP + Acetate + CoA <=> ADP + Acetyl-CoA + Orthophosphate (R00229, EC 6.2.1.13). Catalysed by acetate---CoA ligase (ADP-forming): CP981_16930.
Acetate <=> Acetyl adenylate. ATP + Acetate <=> Diphosphate + Acetyl adenylate (R00316, EC 6.2.1.1). Catalysed by acetyl-CoA synthetase: acs, CP981_30630.
Acetyl adenylate <=> Acetyl-CoA. Acetyl adenylate + CoA <=> AMP + Acetyl-CoA (R00236, EC 6.2.1.1). Catalysed by acetyl-CoA synthetase: acs, CP981_30630.
Acetaldehyde <=> Acetate. Acetaldehyde + NAD+ + H2O <=> Acetate + NADH + H+ (R00710, EC 1.2.1.3). Catalysed by aldehyde dehydrogenase (NAD+): CP981_08400, CP981_11735, CP981_21950, CP981_24535.
Acetaldehyde <=> Acetate. Acetaldehyde + NADP+ + H2O <=> Acetate + NADPH + H+ (R00711, EC 1.2.1.-). Catalysed by aldehyde dehydrogenase: CP981_34615.
Acetyl phosphate <=> Acetate. Acetyl phosphate + H2O <=> Acetate + Orthophosphate (R00317, EC 3.6.1.7). Catalysed by acylphosphatase: CP981_27775, CP981_33915.
Pyruvate <=> (R)-Lactate. (R)-Lactate + NAD+ <=> Pyruvate + NADH + H+ (R00704, EC 1.1.1.28). Catalysed by D-lactate dehydrogenase: CP981_10510.
Pyruvate <=> L-Cysteine. L-Cysteine + H2O <=> Hydrogen sulfide + Pyruvate + Ammonia (R00782, EC 4.4.1.1, 4.4.1.13). Catalysed by cystathionine gamma-lyase: CP981_19910; cysteine-S-conjugate beta-lyase: metC; cysteine-S-conjugate beta-lyase: CP981_03120.
L-Cystine <=> Thiocysteine. L-Cystine + H2O <=> Pyruvate + Ammonia + Thiocysteine (R02408, EC 4.4.1.1, 4.4.1.13). Catalysed by cystathionine gamma-lyase: CP981_19910; cysteine-S-conjugate beta-lyase: metC; cysteine-S-conjugate beta-lyase: CP981_03120.
L-Cysteate <=> 3-Sulfopyruvate. L-Cysteate + 2-Oxoglutarate <=> 3-Sulfopyruvate + L-Glutamate (R02433, EC 2.6.1.1). Catalysed by aspartate aminotransferase: CP981_17455.
D-Alanine <=> D-Alanyl-D-alanine. ATP + 2 D-Alanine <=> ADP + Orthophosphate + D-Alanyl-D-alanine (R01150, EC 6.3.2.4). Catalysed by D-alanine-D-alanine ligase: CP981_27685.
Pyruvate <=> Mercaptopyruvate. Mercaptopyruvate + Thioredoxin <=> Hydrogen sulfide + Pyruvate + Thioredoxin disulfide (R03105, EC 2.8.1.2). Catalysed by thiosulfate/3-mercaptopyruvate sulfurtransferase: CP981_01835, CP981_22720, CP981_28895.
L-Cysteine <=> D-Cysteine (R00903, EC 5.1.1.10). Catalysed by amino-acid racemase: CP981_01050.
Pyruvate <=> Acetate. Pyruvate + Ubiquinone + H2O <=> Acetate + Ubiquinol + CO2 (R03145, EC 1.2.5.1). Catalysed by pyruvate dehydrogenase (quinone): CP981_01460, CP981_30475.
3-Sulfinylpyruvate <=> 3-Sulfino-L-alanine. 3-Sulfino-L-alanine + 2-Oxoglutarate <=> 3-Sulfinylpyruvate + L-Glutamate (R02619, EC 2.6.1.1). Catalysed by aspartate aminotransferase: CP981_17455.
L-Cysteine + [Enzyme]-cysteine <=> [Enzyme]-S-sulfanylcysteine. [Enzyme]-cysteine + L-Cysteine <=> [Enzyme]-S-sulfanylcysteine + L-Alanine (R07460, EC 2.8.1.7). Catalysed by cysteine desulfurase: CP981_10680, CP981_27250.
3-Sulfino-L-alanine <=> Hypotaurine. 3-Sulfino-L-alanine <=> Hypotaurine + CO2 (R02466, EC 4.1.1.15). Catalysed by glutamate decarboxylase: CP981_21965.
Taurine <=> L-Cysteate. L-Cysteate <=> Taurine + CO2 (R01682, EC 4.1.1.15). Catalysed by glutamate decarboxylase: CP981_21965.
Taurine <=> Sulfoacetaldehyde. Taurine + 2-Oxoglutarate <=> Sulfoacetaldehyde + L-Glutamate (R01684, EC 2.6.1.55). Catalysed by taurine---2-oxoglutarate transaminase: CP981_18510.
Mercaptopyruvate <=> L-Cysteine. L-Cysteine + 2-Oxoglutarate <=> Mercaptopyruvate + Glutamate (R00896, EC 2.6.1.1). Catalysed by aspartate aminotransferase: CP981_17455.
Phosphoenolpyruvate <=> Pyruvate. Nucleoside triphosphate + Pyruvate <=> NDP + Phosphoenolpyruvate (R02320, EC 2.7.1.40). Catalysed by pyruvate kinase: pyk.
Phosphoenolpyruvate <=> Enolpyruvoyl-2-diphospho-5'-guanosine. Phosphoenolpyruvate + GTP <=> Enolpyruvoyl-2-diphospho-5'-guanosine + Diphosphate (R12646, EC 2.7.7.105). Catalysed by 2-phospho-L-lactate/phosphoenolpyruvate guanylyltransferase: cofC.
Enolpyruvoyl-2-diphospho-5'-guanosine <=> Dehydro coenzyme F420-0. Enolpyruvoyl-2-diphospho-5'-guanosine + 7,8-Didemethyl-8-hydroxy-5-deazariboflavin <=> GMP + Dehydro coenzyme F420-0 (R12648, EC 2.7.8.28). Catalysed by LPPG:FO 2-phospho-L-lactate transferase: CP981_15390.
Dehydro coenzyme F420-0 <=> Coenzyme F420-0. Coenzyme F420-0 + FMN <=> Dehydro coenzyme F420-0 + Reduced FMN (R12720, EC 1.3.8.17). Catalysed by dehydro coenzyme F420 reductase / coenzyme F420-0:L-glutamate ligase / coenzyme F420-1:gamma-L-glutamate ligase: CP981_15395.
Oxaloacetate <=> L-Aspartate. L-Aspartate + H2O + Oxygen <=> Oxaloacetate + Ammonia + Hydrogen peroxide (R00357, EC 1.4.3.16). Catalysed by L-aspartate oxidase: CP981_22135.
2-Oxoglutarate <=> Succinyl-CoA. 2-Oxoglutarate + CoA + NAD+ <=> Succinyl-CoA + CO2 + NADH + H+ (R08549, EC 1.2.1.105). Catalysed by dihydrolipoyl dehydrogenase: lpdA; multifunctional 2-oxoglutarate metabolism enzyme: CP981_26365.
D-Glutamate <=> D-Glutamine. D-Glutamine + H2O <=> D-Glutamate + Ammonia (R01579, EC 3.5.1.2). Catalysed by glutaminase: CP981_26130; phosphoribosylformylglycinamidine synthase subunit PurQ / glutaminase: purQ.
L-Glutamine <=> D-Glutamine (R00579, EC 5.1.1.10). Catalysed by amino-acid racemase: CP981_01050.
trans,trans-Farnesyl diphosphate <=> (1E,4S,5E,7R)-Germacra-1(10),5-dien-11-ol. trans,trans-Farnesyl diphosphate + H2O <=> (1E,4S,5E,7R)-Germacra-1(10),5-dien-11-ol + Diphosphate (R07647, EC 4.2.3.22). Catalysed by germacradienol/geosmin synthase: CP981_20875.
5'-Methylthioadenosine <=> 5'-S-Methyl-5'-thioinosine. 5'-Methylthioadenosine + H2O <=> 5'-S-Methyl-5'-thioinosine + Ammonia (R09660, EC 3.5.4.31). Catalysed by 5-methylthioadenosine/S-adenosylhomocysteine deaminase: CP981_00805, CP981_20630.
2-Methylpropanoyl-CoA <=> 2-Methylprop-2-enoyl-CoA. 2-Methylpropanoyl-CoA + Acceptor <=> 2-Methylprop-2-enoyl-CoA + Reduced acceptor (R02661, EC 1.3.8.5, 1.3.8.7). Catalysed by acyl-CoA dehydrogenase: CP981_02860, CP981_08300, CP981_29505, CP981_34225; short-chain 2-methylacyl-CoA dehydrogenase: CP981_14255.
2-Methylprop-2-enoyl-CoA <=> (S)-3-Hydroxyisobutyryl-CoA. 2-Methylprop-2-enoyl-CoA + H2O <=> (S)-3-Hydroxyisobutyryl-CoA (R04224, EC 4.2.1.17). Catalysed by enoyl-CoA hydratase: CP981_27050; 3-hydroxyacyl-CoA dehydrogenase / enoyl-CoA hydratase / 3-hydroxybutyryl-CoA epimerase: CP981_32235.
(S)-3-Hydroxyisobutyrate <=> (S)-Methylmalonate semialdehyde. (S)-3-Hydroxyisobutyrate + NAD+ <=> (S)-Methylmalonate semialdehyde + NADH + H+ (R05066, EC 1.1.1.31). Catalysed by 3-hydroxyisobutyrate dehydrogenase: CP981_12350.
